SRR9220310.asm1 (Gibbons-Lab/2021_microbiome_course_data): Lipid Metabolism
Organism: an organism or community that the file does not name
3 reactions and 3 genes.
The model file names no subsystems; reactions are grouped by the subsystem or pathway that their identifiers have in BiGG, VMH, KEGG or MetaCyc, so a group may be only a fragment of its pathway.

1. Glycerate kinase
   ATP + (R)-Glycerate -> 3-Phospho-D-glycerate + ADP + H+  (cytosol)
   Genes: k141_45_11

2. Glycerol kinase (reversible)
   ATP + Glycerol -> ADP + Glycerol 3-phosphate + H+  (cytosol)
   Genes: k141_56_35

3. NAD diphosphatase, peroxisomal
   H2O + NAD+ <-> AMP + NMN + 2 H+  (cytosol)
   Genes: k141_45_7